2702.523 (emmamglass/bacterialvaginosis_interactions): Transport
Organism: Gardnerella vaginalis
64 reactions.
The model file names no subsystems; reactions are grouped by the subsystem or pathway that their identifiers have in BiGG, VMH, KEGG or MetaCyc, so a group may be only a fragment of its pathway.

- Quinolinate [extracellular] <=> Quinolinate [cytosol]. Quinolinate reversible mitochondrial transport, no gene assigned.
- Supraene [extracellular] <=> Supraene [cytosol]. squalene endoplamic reticular transport, no gene assigned.
- Oxaloacetate [extracellular] + L-Malate [extracellular] <=> Oxaloacetate [cytosol] + L-Malate [cytosol]. malate/oxaloacetate shuttle, no gene assigned.
- Citrate [extracellular] + Oxaloacetate [extracellular] + H+ [extracellular] <=> Citrate [cytosol] + Oxaloacetate [cytosol] + H+ [cytosol]. JM_Cre_733, no gene assigned.
- Selenocysteine [extracellular] <=> Selenocysteine [cytosol]. TRANS-RXN0-480.cp, no gene assigned.
- L-alanine-D-glutamate-meso-2,6-diaminoheptanedioate-D-alanine [extracellular] <=> L-alanine-D-glutamate-meso-2,6-diaminoheptanedioate-D-alanine [cytosol]. LalaDgluMdapDala (pentapeptide) transport via diffusion (extracellular to periplasm), no gene assigned.
- Catechol [extracellular] <=> Catechol [cytosol]. catechol transport via diffusion (extracellular to periplasm), no gene assigned.
- methymenaquinol 7 [extracellular] + 2 Co3+ [extracellular] <=> methylmenaquinone 7 [cytosol] + 2 H+ [cytosol] + 2 Co2+ [cytosol]. Co(III) Reductase: S. oneidensis, no gene assigned.
- H+ [extracellular] + Co2+ [extracellular] <=> H+ [cytosol] + Co2+ [cytosol]. cobalt (Co+2) transport out via proton antiport (periplasm), no gene assigned.
- Sulfite [extracellular] + 3 methymenaquinol 7 [extracellular] <=> 3 H2O [cytosol] + H2S [cytosol] + 3 methylmenaquinone 7 [cytosol]. Sulfite Reductase (methylmenaquinone), no gene assigned.
- Tetrathionate [extracellular] + methymenaquinol 7 [extracellular] <=> 2 H2S2O3 [cytosol] + methylmenaquinone 7 [cytosol]. Tetrathionate Reductase, no gene assigned.
- 2 fe3 [extracellular] + methymenaquinol 7 [extracellular] <=> 2 Fe2+ [cytosol] + 2 H+ [cytosol] + methylmenaquinone 7 [cytosol]. Fe (III) Reductase (methylmenaquinone 7: 2H per 2 e-), no gene assigned.
- Farnesyldiphosphate [extracellular] <=> Farnesyldiphosphate [cytosol]. Farnesyl Pyrophosphate Transport, no gene assigned.
- Selenite [extracellular] + H2O [extracellular] + ATP [cytosol] <=> ADP [cytosol] + Phosphate [cytosol] + H+ [cytosol] + Selenite [cytosol]. TRANS-RXN0-479.cp, no gene assigned.
- Ala-Ala [extracellular] <=> Ala-Ala [cytosol]. D-alanyl-D-alanine (DalaDala) transport via diffusion (extracellular to periplasm), no gene assigned.
- 2 NADPH [cytosol] + O2 [cytosol] + 14 H+ [cytosol] => 12 H+ [extracellular] + 2 H2O [extracellular] + 2 NADP [cytosol]. Light_rxn_1, no gene assigned.
- 3MOP [extracellular] <=> 3MOP [cytosol]. 3-Methyl-2-oxopentanoate transport, diffusion, mitochondrial, no gene assigned.
- tetracosanoate [extracellular] <=> tetracosanoate [cytosol]. fatty acid peroxisomal transport, no gene assigned.
- Tetradecenoyl-CoA [extracellular] + H2O [extracellular] + ATP [cytosol] <=> Tetradecenoyl-CoA [cytosol] + ADP [cytosol] + Phosphate [cytosol] + H+ [cytosol]. fatty acid peroxisomal transport via ABC system, no gene assigned.
- Mg [extracellular] <=> Mg [cytosol]. magnesium transport in/out via permease (no H+) (EC 1.A.35.-.-), no gene assigned.
- L-ala-L-gln [extracellular] <=> L-ala-L-gln [cytosol]. Dipeptide transport (ala-gln), no gene assigned.
- Acetyl-ACP [extracellular] <=> Acetyl-ACP [cytosol]. Acyl-[acyl-carrier-protein] transporter, mitochondrial, no gene assigned.
- L-ala-L-his [extracellular] <=> L-ala-L-his [cytosol]. Dipeptide transport (ala-his), no gene assigned.
- Dethiobiotin [extracellular] <=> Dethiobiotin [cytosol]. Transport of dethiobiotin, mitochondrial, no gene assigned.
- Malonyl-CoA [extracellular] <=> Malonyl-CoA [cytosol]. -, no gene assigned.
- 2 Cl- [extracellular] + H+ [extracellular] <=> H+ [cytosol] + 2 Cl- [cytosol]. Chloride/Proton Antiport, no gene assigned.
- K+ [extracellular] <=> K+ [cytosol]. Potassium uptake (EC 1.A.1.-.-), no gene assigned.
- TPP [extracellular] <=> TPP [cytosol]. Mitochondrial thiamine pyrophosphate carrier 1, no gene assigned.
- Ca2+ [extracellular] <=> Ca2+ [cytosol]. calcium (Ca+2) transport via diffusion (extracellular to periplasm), no gene assigned.
- UDP-N-acetylglucosamine [extracellular] <=> UDP-N-acetylglucosamine [cytosol]. UDP-N-acetyl-D-glucosamine transport via diffusion (extracellular to periplasm), no gene assigned.
- 3-Methyl-2-oxobutanoate [extracellular] <=> 3-Methyl-2-oxobutanoate [cytosol]. 3-methyl-2-oxobutanoate transport, diffusion, mitochondrial, no gene assigned.
- fructoselysine [extracellular] + H+ [extracellular] <=> H+ [cytosol] + fructoselysine [cytosol]. Fructoselysine transport via proton symport (periplasm), no gene assigned.
- L-Prolinylglycine [extracellular] <=> L-Prolinylglycine [cytosol]. L-Prolinylglycine transport via diffusion (extracellular to periplasm), no gene assigned.
- Sphinganine 1-phosphate [extracellular] <=> Sphinganine 1-phosphate [cytosol]. sphinganine 1-phosphate endoplasmic reticular transport, no gene assigned.
- Celloheptaose [extracellular] + H+ [extracellular] <=> Celloheptaose [cytosol] + H+ [cytosol]. Trans-Rxnavi-26524.Ce.Brachyexp.Cpd0-1133_Cpd0-1133, no gene assigned.
- Glycerophosphoglycerol [extracellular] <=> Glycerophosphoglycerol [cytosol]. glycerophoglycerol transport via diffusion (extracellular to periplasm), no gene assigned.
- H+ [extracellular] + Sulfite [extracellular] <=> H+ [cytosol] + Sulfite [cytosol]. sulfate transport exchange via proton symport, no gene assigned.
- L-met-L-ala [extracellular] <=> L-met-L-ala [cytosol]. Dipeptide transport (met-ala), no gene assigned.
- hexadecanoyl-acp [extracellular] <=> hexadecanoyl-acp [cytosol]. Acyl-[acyl-carrier-protein] transporter, mitochondrial, no gene assigned.
- Farnesylfarnesylgeraniol [extracellular] <=> Farnesylfarnesylgeraniol [cytosol]. all-trans-Octaprenyl diphosphate, no gene assigned.
- FADH2 [extracellular] <=> FADH2 [cytosol]. Intracellular_FADH2_transport, no gene assigned.
- Mn2+ [extracellular] + H+ [extracellular] <=> Mn2+ [cytosol] + H+ [cytosol]. manganese transport in via proton symport (EC 2.A.55.-.-), no gene assigned.
- L-ala-L-leu [extracellular] <=> L-ala-L-leu [cytosol]. Dipeptide transport (ala-leu), no gene assigned.
- 5-Methyltetrahydrofolate [extracellular] <=> 5-Methyltetrahydrofolate [cytosol]. 5-Methyltetrahydrofolate mitochondrial transport via diffusion, no gene assigned.
- dAMP [extracellular] <=> dAMP [cytosol]. dAMP transport via diffusion (extracellular to periplasm), no gene assigned.
- 2 L-Serine [extracellular] + 2 H+ [extracellular] <=> 2 L-Serine [cytosol] + 2 H+ [cytosol]. Cotransport of L-serine and H+, no gene assigned.
- L-Arginine [extracellular] + L-Glutamine [extracellular] <=> L-Arginine [cytosol] + L-Glutamine [cytosol]. sodium independent glutamine/arginine exchange, no gene assigned.
- 2 H+ [extracellular] + 2 L-Histidine [extracellular] <=> 2 H+ [cytosol] + 2 L-Histidine [cytosol]. Cotransport of L-histidine and H+, no gene assigned.
- D-Glucose [extracellular] + Phosphoenolpyruvate [cytosol] => Pyruvate [cytosol] + D-glucose-6-phosphate [cytosol]. D-Glucose Transport Via Pep:Pyr Pts, no gene assigned.
- 2 H+ [extracellular] + 2 L-Leucine [extracellular] <=> 2 H+ [cytosol] + 2 L-Leucine [cytosol]. Cotransport of L-leucine and H+, no gene assigned.
- L-Glutamate [extracellular] + L-Proline [extracellular] <=> L-Glutamate [cytosol] + L-Proline [cytosol]. -, no gene assigned.
- L-Glutamate [extracellular] + L-Aspartate [extracellular] <=> L-Glutamate [cytosol] + L-Aspartate [cytosol]. aspartate-glutamate peroxisomal shuttle, no gene assigned.
- H2O [extracellular] + ATP [cytosol] + L-Tyrosine [extracellular] => ADP [cytosol] + Phosphate [cytosol] + H+ [cytosol] + L-Tyrosine [cytosol]. ATP phosphohydrolase (polar-amino-acid-importing) (EC 3.6.3.21), no gene assigned.
- 2 L-Methionine [extracellular] + 2 H+ [extracellular] <=> 2 L-Methionine [cytosol] + 2 H+ [cytosol]. Cotransport of L-methionine and H+, no gene assigned.
- 2 H+ [extracellular] + 2 L-Cysteine [extracellular] <=> 2 H+ [cytosol] + 2 L-Cysteine [cytosol]. Cotransport of L-cysteine and H+, no gene assigned.
- 2 Glycine [extracellular] + 2 H+ [extracellular] <=> 2 Glycine [cytosol] + 2 H+ [cytosol]. Cotransport of L-glycine and H+, no gene assigned.
- L-Valine [extracellular] + Na+ [extracellular] <=> L-Valine [cytosol] + Na+ [cytosol]. L-Valine Transport In Via Sodium Symport, no gene assigned.
- L-Isoleucine [extracellular] + Na+ [extracellular] <=> L-Isoleucine [cytosol] + Na+ [cytosol]. L-Isoleucine Transport In Via Sodium Symport, no gene assigned.
- 2 L-Phenylalanine [extracellular] + 2 H+ [extracellular] <=> 2 L-Phenylalanine [cytosol] + 2 H+ [cytosol]. Cotransport of L-phenylalanine and H+, no gene assigned.
- L-Lysine [extracellular] + H2O [extracellular] + ATP [cytosol] => ADP [cytosol] + Phosphate [cytosol] + L-Lysine [cytosol] + H+ [cytosol]. Atp Phosphohydrolase (Polar-Amino-Acid-Importing) (EC 3.6.3.21), no gene assigned.
- H+ [extracellular] + L-Threonine [extracellular] <=> H+ [cytosol] + L-Threonine [cytosol]. Trans-Rxnbwi-115637.Ce.Maizeexp.Thr_Thr, no gene assigned.
- H2O [extracellular] + ATP [cytosol] + L-Tryptophan [extracellular] => ADP [cytosol] + Phosphate [cytosol] + L-Tryptophan [cytosol] + H+ [cytosol]. Nonpolar-Amino-Acid-Transporting Atpase (EC 3.6.3.22), no gene assigned.
- L-Asparagine [extracellular] <=> L-Asparagine [cytosol]. Trans-Rxnbwi-115362.Ce.Maizeexp.Asn_Asn, no gene assigned.
- 2 L-Alanine [extracellular] + 2 H+ [extracellular] <=> 2 L-Alanine [cytosol] + 2 H+ [cytosol]. Cotransport of L-alanine and H+, no gene assigned.